A KEGG organism pathway
Organism: Myroides sp. JBRI-B21084 (Prokaryotes > Bacteria > Bacteroidota > Myroides)
The steps and any description are KEGG's general ones. This genome's genes are matched to them by orthology.

Genes:
  secY (P3875_11810): preprotein translocase subunit SecY [K03076]
  secE (P3875_11245): preprotein translocase subunit SecE [K03073]
  secG (P3875_11000): preprotein translocase subunit SecG [K03075]
  secDF (P3875_01955): protein translocase subunit SecDF [K12257]
  yajC (P3875_03905): preprotein translocase subunit YajC [K03210]
  yidC (P3875_06595): membrane protein insertase YidC [K03217]
  secA (P3875_06035): preprotein translocase subunit SecA [K03070; EC 7.4.2.8]
  ffh (P3875_05065): signal recognition particle protein [K03106; EC 3.6.5.4]
  ffs (P3875_08245): signal recognition particle sRNA small type [K01983]
  ftsY (P3875_05355): signal recognition particle-docking protein FtsY [K03110]
  P3875_09480: twin-arginine translocase TatA/TatE family subunit [K03116]
  P3875_09485: twin-arginine translocase TatA/TatE family subunit [K03116]
  P3875_10455: twin-arginine translocase TatA/TatE family subunit [K03116]
  tatC (P3875_05300): twin-arginine translocase subunit TatC [K03118]
  lepB (P3875_06195): signal peptidase I [K03100; EC 3.4.21.89]
  P3875_09005: lipoprotein signal peptidase [K03101; EC 3.4.23.36]

The pathway described above: Protein export - Myroides sp. JBRI-B21084
KEGG pathway mcla03060
Class: Genetic Information Processing > Folding, sorting and degradation
